A KEGG organism pathway
Organism: Mycobacterium paraintracellulare (Prokaryotes > Bacteria > Actinomycetota > Mycobacterium) (part 8 of 9)
Projected from a reference pathway through KEGG orthologs, so not all of it need apply to this organism.

## Further reactions
* Sucrose <=> D-Glucose + D-Fructose. Sucrose + H2O <=> D-Fructose + D-Glucose (R00801, EC 3.2.1.20). Catalysed by alpha-glucosidase: OCQ_15250.
* alpha,alpha-Trehalose <=> D-Glucose. alpha,alpha-Trehalose + H2O <=> 2 D-Glucose (R00010, EC 3.2.1.28). Catalysed by alpha,alpha-trehalase: OCQ_16010.
* UDP-glucose <=> alpha,alpha'-Trehalose 6-phosphate. UDP-glucose + alpha-D-Glucose 6-phosphate <=> UDP + alpha,alpha'-Trehalose 6-phosphate (R02737, EC 2.4.1.15). Catalysed by trehalose 6-phosphate synthase: OCQ_05910.
* alpha,alpha'-Trehalose 6-phosphate <=> alpha,alpha-Trehalose. alpha,alpha'-Trehalose 6-phosphate + H2O <=> alpha,alpha-Trehalose + Orthophosphate (R02778, EC 3.1.3.12). Catalysed by trehalose 6-phosphate phosphatase: OCQ_43290.
* Cellobiose <=> D-Glucose. Cellobiose + H2O <=> 2 D-Glucose (R00306, EC 3.2.1.21). Catalysed by beta-glucosidase: OCQ_50120.
* Cellulose <=> Cellodextrin. Cellulose + H2O <=> Cellulose + Cellodextrin (R11307, EC 3.2.1.4). Catalysed by endoglucanase: OCQ_02840.
* Cellodextrin <=> Cellobiose. Cellodextrin + (n-2) H2O <=> (n-2) D-Glucose + Cellobiose (R02887, EC 3.2.1.21). Catalysed by beta-glucosidase: OCQ_50120.
* Cellodextrin <=> Cellobiose (R11308, EC 3.2.1.4). Catalysed by endoglucanase: OCQ_02840.
* beta-D-Glucoside <=> D-Glucose. beta-D-Glucoside + H2O <=> D-Glucose + ROH (R03527, EC 3.2.1.21). Catalysed by beta-glucosidase: OCQ_50120.
* D-Glucuronolactone <=> D-Glucarate. D-Glucuronolactone + NAD+ + 2 H2O <=> D-Glucarate + NADH + H+ (R02957, EC 1.2.1.3). Catalysed by aldehyde dehydrogenase (NAD+): OCQ_06200, OCQ_08280, OCQ_11820, OCQ_12480, OCQ_14770, OCQ_16620, OCQ_17710, OCQ_20420, OCQ_28090, OCQ_28270, OCQ_29170, OCQ_35100, OCQ_49670, OCQ_50730, OCQ_51300.
* O-Succinyl-L-homoserine <=> 2-Oxobutanoate. O-Succinyl-L-homoserine + H2O <=> 2-Oxobutanoate + Succinate + Ammonia (R00999, EC 2.5.1.48). Catalysed by cystathionine gamma-synthase: OCQ_11110.
* O-Succinyl-L-homoserine <=> L-Homocysteine. O-Succinyl-L-homoserine + Hydrogen sulfide <=> L-Homocysteine + Succinate (R01288, EC 2.5.1.48, 2.5.1.-). Catalysed by cystathionine gamma-synthase: OCQ_11110; O-succinylhomoserine sulfhydrylase: OCQ_47860.
* Adenosyl cobyrinate hexaamide <=> Adenosyl cobinamide. Adenosyl cobyrinate hexaamide + (R)-1-Aminopropan-2-ol <=> Adenosyl cobinamide + H2O (R05226, EC 3.5.1.90). Catalysed by adenosylcobinamide hydrolase: OCQ_20980.
* Indole-3-acetaldehyde <=> Indole-3-acetate. Indole-3-acetaldehyde + NAD+ + H2O <=> Indole-3-acetate + NADH + H+ (R02678, EC 1.2.1.3). Catalysed by aldehyde dehydrogenase (NAD+): OCQ_06200, OCQ_08280, OCQ_11820, OCQ_12480, OCQ_14770, OCQ_16620, OCQ_17710, OCQ_20420, OCQ_28090, OCQ_28270, OCQ_29170, OCQ_35100, OCQ_49670, OCQ_50730, OCQ_51300.
* (Indol-3-yl)acetamide <=> Indole-3-acetate. (Indol-3-yl)acetamide + H2O <=> Indole-3-acetate + Ammonia (R03096, EC 3.5.1.4). Catalysed by amidase: OCQ_06000, OCQ_13070, OCQ_18830, OCQ_36990.
* 3-Indoleacetonitrile <=> Indole-3-acetate. 3-Indoleacetonitrile + 2 H2O <=> Indole-3-acetate + Ammonia (R03093, EC 3.5.5.1). Catalysed by nitrilase: OCQ_41590.
* 3,4-Dihydroxyphenylacetaldehyde <=> 3,4-Dihydroxyphenylacetate. 3,4-Dihydroxyphenylacetaldehyde + NAD+ + H2O <=> 3,4-Dihydroxyphenylacetate + NADH + H+ (R03300, EC 1.2.1.39). Catalysed by phenylacetaldehyde dehydrogenase: OCQ_19510, OCQ_24510.
* 3-Hydroxyanthranilate <=> Cinnavalininate. 2 3-Hydroxyanthranilate + 4 Oxygen <=> Cinnavalininate + 2 Superoxide + 2 Hydrogen peroxide + 2 H+ (R02670, EC 1.11.1.21, 1.11.1.6). Catalysed by catalase: OCQ_34730, OCQ_40330; catalase-peroxidase: OCQ_24360.
* Nicotinate D-ribonucleotide <=> Nicotinate. Nicotinate D-ribonucleotide + Diphosphate + ADP + Orthophosphate <=> Nicotinate + 5-Phospho-alpha-D-ribose 1-diphosphate + ATP + H2O + H+ (R01724, EC 6.3.4.21). Catalysed by nicotinate phosphoribosyltransferase: OCQ_13820.
* Nicotinate <=> Nicotinamide. Nicotinamide + H2O <=> Nicotinate + Ammonia (R01268, EC 3.5.1.19). Catalysed by nicotinamidase/pyrazinamidase: OCQ_23280.
* Nicotinate D-ribonucleotide <=> Deamino-NAD+. Deamino-NAD+ + H2O <=> AMP + Nicotinate D-ribonucleotide (R03004, EC 3.6.1.22, 3.6.1.9). Catalysed by NAD+ diphosphatase: OCQ_41150; nucleoside triphosphate diphosphatase: OCQ_10600.
* Nicotinate D-ribonucleoside <=> Nicotinate. Nicotinate D-ribonucleoside + Orthophosphate <=> Nicotinate + alpha-D-Ribose 1-phosphate + H+ (R02295, EC 2.4.2.1). Catalysed by purine-nucleoside phosphorylase: OCQ_42780.
* NAD+ <=> NADP+. ATP + NAD+ <=> ADP + NADP+ (R00104, EC 2.7.1.23). Catalysed by NAD+ kinase: OCQ_29850.
* NAD+ <=> NADP+. NADPH + NAD+ <=> NADP+ + NADH (R00112, EC 1.6.1.1). Catalysed by NAD(P) transhydrogenase: OCQ_35560.
* NAD+ <=> Nicotinamide. NAD+ + Histone N6-acetyl-L-lysine + H2O <=> Nicotinamide + Histone-L-lysine + O-Acetyl-ADP-ribose + H+ (R10633, EC 2.3.1.286). Catalysed by NAD-dependent protein deacetylase/lipoamidase: OCQ_12020.
* NAD+ <=> Nicotinamide. NAD+ + Protein N6-acetyl-L-lysine + H2O <=> Nicotinamide + Protein lysine + O-Acetyl-ADP-ribose + H+ (R10634, EC 2.3.1.286). Catalysed by NAD-dependent protein deacetylase/lipoamidase: OCQ_12020.
* NAD+ <=> NADP+. NADPH + NAD+ + H+ <=> NADP+ + NADH + H+ (R13176, EC 7.1.1.1). Catalysed by proton-translocating NAD(P)+ transhydrogenase subunit alpha: OCQ_50670, OCQ_50680; proton-translocating NAD(P)+ transhydrogenase subunit beta: OCQ_50660.
* dGDP <=> dGTP. dGTP + Pyruvate <=> dGDP + Phosphoenolpyruvate (R01858, EC 2.7.1.40). Catalysed by pyruvate kinase: OCQ_30790.
* dGDP <=> dGMP. ATP + dGMP <=> ADP + dGDP (R02090, EC 2.7.4.8). Catalysed by guanylate kinase: OCQ_33440.
* dCDP <=> dCMP. ATP + dCMP <=> ADP + dCDP (R01665, EC 2.7.4.25). Catalysed by CMP/dCMP kinase: OCQ_29730.
* Links Enzyme N6-(lipoyl)lysine + 4-Methyl-2-oxopentanoate and [Dihydrolipoyllysine-residue (2-methylpropanoyl)transferase] S-(3-methylbutanoyl)dihydrolipoyllysine. 4-Methyl-2-oxopentanoate + Enzyme N6-(lipoyl)lysine <=> [Dihydrolipoyllysine-residue (2-methylpropanoyl)transferase] S-(3-methylbutanoyl)dihydrolipoyllysine + CO2 (R01702, EC 1.2.4.4). Catalysed by 2-oxoisovalerate dehydrogenase E1 component subunit alpha: OCQ_15080; 2-oxoisovalerate dehydrogenase E1 component subunit beta: OCQ_15090.
* L-Alanine <=> Pyruvate. L-Alanine + NAD+ + H2O <=> Pyruvate + Ammonia + NADH + H+ (R00396, EC 1.4.1.1). Catalysed by alanine dehydrogenase: OCQ_36200.
* L-Alanine <=> D-Alanine (R00401, EC 5.1.1.1). Catalysed by alanine racemase: OCQ_43720.
* Formate <=> CO2. Formate + NAD+ <=> H+ + CO2 + NADH (R00519, EC 1.17.1.9). Catalysed by formate dehydrogenase: OCQ_49410.
* Formyl-CoA <=> Oxalyl-CoA. Oxalyl-CoA <=> Formyl-CoA + CO2 (R01908, EC 4.1.1.8). Catalysed by oxalyl-CoA decarboxylase: OCQ_51200.
* L-Citrulline <=> L-Arginine. L-Arginine + H2O <=> L-Citrulline + Ammonia (R00552, EC 3.5.3.6). Catalysed by arginine deiminase: OCQ_10070.
* 4-Guanidinobutanamide <=> 4-Guanidinobutanoate. 4-Guanidinobutanamide + H2O <=> 4-Guanidinobutanoate + Ammonia (R03180, EC 3.5.1.4). Catalysed by amidase: OCQ_06000, OCQ_13070, OCQ_18830, OCQ_36990.
* D-Arginine <=> 5-Guanidino-2-oxopentanoate. D-Arginine + H2O + Oxygen <=> 5-Guanidino-2-oxopentanoate + Ammonia + Hydrogen peroxide (R02923, EC 1.4.3.3). Catalysed by D-amino-acid oxidase: OCQ_24850.
* Indole <=> L-Tryptophan. L-Serine + Indole <=> L-Tryptophan + H2O (R00674, EC 4.2.1.20). Catalysed by tryptophan synthase alpha chain: OCQ_30820; tryptophan synthase beta chain: OCQ_30830.
* Pyridoxal phosphate <=> Pyridoxamine phosphate. Pyridoxamine phosphate + H2O + Oxygen <=> Pyridoxal phosphate + Ammonia + Hydrogen peroxide (R00277, EC 1.4.3.5). Catalysed by pyridoxamine 5'-phosphate oxidase: OCQ_09010.
* D-Gluconic acid <=> 6-Phospho-D-gluconate. ATP + D-Gluconic acid <=> ADP + 6-Phospho-D-gluconate (R01737, EC 2.7.1.12). Catalysed by gluconokinase: OCQ_23210.
* Tryptamine <=> Indole-3-acetaldehyde. Tryptamine + H2O + Oxygen <=> Indole-3-acetaldehyde + Ammonia + Hydrogen peroxide (R02173, EC 1.4.3.4). Catalysed by monoamine oxidase: OCQ_11620, OCQ_40230.
* Androstenedione <=> Androsta-1,4-diene-3,17-dione. Androstenedione + Acceptor <=> Androsta-1,4-diene-3,17-dione + Reduced acceptor (R09884, EC 1.3.99.4). Catalysed by 3-oxosteroid 1-dehydrogenase: OCQ_05490, OCQ_07510, OCQ_26420, OCQ_27350, OCQ_42400.
* Androsta-1,4-diene-3,17-dione <=> 9alpha-Hydroxyandrosta-1,4-diene-3,17-dione. Androsta-1,4-diene-3,17-dione + 2 Reduced ferredoxin + 2 H+ + Oxygen <=> 9alpha-Hydroxyandrosta-1,4-diene-3,17-dione + 2 Oxidized ferredoxin + H2O (R09860, EC 1.14.15.30). Catalysed by 3-ketosteroid 9alpha-monooxygenase subunit A: OCQ_05580, OCQ_27340; 3-ketosteroid 9alpha-monooxygenase subunit B: OCQ_05140, OCQ_39120.
* 3-Hydroxy-9,10-secoandrosta-1,3,5(10)-triene-9,17-dione <=> 3,4-Dihydroxy-9,10-secoandrosta-1,3,5(10)-triene-9,17-dione. 3-Hydroxy-9,10-secoandrosta-1,3,5(10)-triene-9,17-dione + Reduced FMN + Oxygen <=> 3,4-Dihydroxy-9,10-secoandrosta-1,3,5(10)-triene-9,17-dione + FMN + H2O (R09819, EC 1.14.14.12). Catalysed by 3-hydroxy-9,10-secoandrosta-1,3,5(10)-triene-9,17-dione monooxygenase: OCQ_05150, OCQ_20610, OCQ_27140; 3-hydroxy-9,10-secoandrosta-1,3,5(10)-triene-9,17-dione monooxygenase reductase component: OCQ_05180.
* 3,4-Dihydroxy-9,10-secoandrosta-1,3,5(10)-triene-9,17-dione <=> 3-Hydroxy-5,9,17-trioxo-4,5:9,10-disecoandrosta-1(10),2-dien-4-oate. 3,4-Dihydroxy-9,10-secoandrosta-1,3,5(10)-triene-9,17-dione + Oxygen <=> 3-Hydroxy-5,9,17-trioxo-4,5:9,10-disecoandrosta-1(10),2-dien-4-oate (R04597, EC 1.13.11.25). Catalysed by 3,4-dihydroxy-9,10-secoandrosta-1,3,5(10)-triene-9,17-dione 4,5-dioxygenase: OCQ_05170, OCQ_27150.
* 3-Hydroxy-5,9,17-trioxo-4,5:9,10-disecoandrosta-1(10),2-dien-4-oate <=> 3-[(3aS,4S,7aS)-7a-Methyl-1,5-dioxo-octahydro-1H-inden-4-yl]propanoate. 3-Hydroxy-5,9,17-trioxo-4,5:9,10-disecoandrosta-1(10),2-dien-4-oate + H2O <=> 3-[(3aS,4S,7aS)-7a-Methyl-1,5-dioxo-octahydro-1H-inden-4-yl]propanoate + (2Z,4Z)-2-Hydroxyhexa-2,4-dienoate (R09883, EC 3.7.1.17). Catalysed by 4,5:9,10-diseco-3-hydroxy-5,9,17-trioxoandrosta-1(10),2-diene-4-oate hydrolase: OCQ_05160.
* 3-[(3aS,4S,7aS)-7a-Methyl-1,5-dioxo-octahydro-1H-inden-4-yl]propanoate <=> 3-[(3aS,4S,7aS)-7a-Methyl-1,5-dioxo-octahydro-1H-inden-4-yl]propanoyl-CoA. ATP + 3-[(3aS,4S,7aS)-7a-Methyl-1,5-dioxo-octahydro-1H-inden-4-yl]propanoate + CoA <=> AMP + Diphosphate + 3-[(3aS,4S,7aS)-7a-Methyl-1,5-dioxo-octahydro-1H-inden-4-yl]propanoyl-CoA (R10769, EC 6.2.1.41). Catalysed by HIP---CoA ligase: OCQ_05240, OCQ_08520.
* Thymine <=> Thymidine. Thymidine + Orthophosphate <=> Thymine + 2-Deoxy-D-ribose 1-phosphate (R01570, EC 2.4.2.4). Catalysed by thymidine phosphorylase: OCQ_42880.
* dTTP <=> dTMP. dTTP + H2O <=> dTMP + Diphosphate (R11323, EC 3.6.1.9, 3.6.1.-). Catalysed by nucleoside triphosphate diphosphatase: OCQ_10600; nucleoside triphosphate pyrophosphatase: OCQ_42460.
* 7,8-Diaminononanoate <=> 8-Amino-7-(carboxyamino)nonanoate. 7,8-Diaminononanoate + CO2 <=> 8-Amino-7-(carboxyamino)nonanoate (R12933, EC 6.3.3.3). Catalysed by dethiobiotin synthetase: OCQ_31140.
* Pimeloyl-CoA <=> 6-Carboxyhex-2-enoyl-CoA. Pimeloyl-CoA + NAD+ <=> 6-Carboxyhex-2-enoyl-CoA + NADH + H+ (R05311, EC 1.3.1.62). Catalysed by pimeloyl-CoA dehydrogenase large subunit: OCQ_15840; pimeloyl-CoA dehydrogenase small subunit: OCQ_15830.
* 3-Hydroxypimeloyl-CoA <=> 3-Oxopimeloyl-CoA. 3-Hydroxypimeloyl-CoA + NAD+ <=> 3-Oxopimeloyl-CoA + NADH + H+ (R05305, EC 1.1.1.35). Catalysed by 3-hydroxyacyl-CoA dehydrogenase / enoyl-CoA hydratase / 3-hydroxybutyryl-CoA epimerase: OCQ_08620.
* 3-Oxopimeloyl-CoA <=> Glutaryl-CoA. 3-Oxopimeloyl-CoA + CoA <=> Glutaryl-CoA + Acetyl-CoA (R05586, EC 2.3.1.16). Catalysed by acetyl-CoA acyltransferase: OCQ_05280, OCQ_05400, OCQ_16670, OCQ_07890, OCQ_11870, OCQ_36300, OCQ_41580.
* Biotin <=> Biotinyl-5'-AMP. ATP + Biotin <=> Diphosphate + Biotinyl-5'-AMP (R01074, EC 6.3.4.15). Catalysed by BirA family transcriptional regulator, biotin operon repressor / biotin---[acetyl-CoA-carboxylase] ligase: OCQ_42390.
* Biotinyl-5'-AMP <=> Holo-[carboxylase]. Biotinyl-5'-AMP + Apo-[carboxylase] <=> AMP + Holo-[carboxylase] (R05145, EC 6.3.4.15). Catalysed by BirA family transcriptional regulator, biotin operon repressor / biotin---[acetyl-CoA-carboxylase] ligase: OCQ_42390.
* (S)-Ureidoglycine <=> (S)-Ureidoglycolate. (S)-Ureidoglycine + H2O <=> (S)-Ureidoglycolate + Ammonia (R05554, EC 3.5.3.26). Catalysed by (S)-ureidoglycine aminohydrolase: OCQ_18310.
* HCO3- <=> CO2. HCO3- + H+ <=> CO2 + H2O (R10092, EC 4.2.1.1). Catalysed by carbonic anhydrase: OCQ_04900, OCQ_13240.
* ADP-glucose <=> alpha-Maltose 1-phosphate. ADP-glucose + D-Glucose 1-phosphate <=> ADP + alpha-Maltose 1-phosphate (R11530, EC 2.4.1.342). Catalysed by alpha-maltose-1-phosphate synthase: OCQ_12640.
* alpha-Maltose 1-phosphate <=> Amylose. alpha-Maltose 1-phosphate + Amylose(n) <=> Orthophosphate + Amylose(n+2) (R09994, EC 2.4.99.16). Catalysed by starch synthase (maltosyl-transferring): OCQ_13780.
* Starch <=> Dextrin. Starch <=> Dextrin + Maltose (R02112, EC 3.2.1.1, 3.2.1.133). Catalysed by cyclomaltodextrinase / maltogenic alpha-amylase / neopullulanase: OCQ_25270; maltose alpha-D-glucosyltransferase / alpha-amylase: OCQ_51150.
* Cyclomaltodextrin <=> Maltodextrin. Cyclomaltodextrin + H2O <=> Maltodextrin (R03122, EC 3.2.1.54). Catalysed by cyclomaltodextrinase / maltogenic alpha-amylase / neopullulanase: OCQ_25270.
* Maltodextrin <=> Maltose. Maltodextrin + H2O <=> Maltose (R11262, EC 3.2.1.1, 3.2.1.133). Catalysed by cyclomaltodextrinase / maltogenic alpha-amylase / neopullulanase: OCQ_25270; maltose alpha-D-glucosyltransferase / alpha-amylase: OCQ_51150.
* Maltose <=> D-Glucose. Maltose + H2O <=> 2 D-Glucose (R00028, EC 3.2.1.20). Catalysed by alpha-glucosidase: OCQ_15250.
* Maltose <=> alpha,alpha-Trehalose (R01557, EC 5.4.99.16). Catalysed by maltose alpha-D-glucosyltransferase / alpha-amylase: OCQ_51150.
* Maltose <=> D-Glucose. Amylose + n D-Glucose <=> n Maltose (R05196, EC 2.4.1.25). Catalysed by 4-alpha-glucanotransferase: OCQ_26220.
* Maltose <=> alpha-Maltose 1-phosphate. ATP + Maltose <=> ADP + alpha-Maltose 1-phosphate (R09945, EC 2.7.1.175). Catalysed by maltokinase: OCQ_51140.
* 4a-Hydroxytetrahydrobiopterin <=> Dihydrobiopterin. 4a-Hydroxytetrahydrobiopterin <=> Dihydrobiopterin + H2O (R04734, EC 4.2.1.96). Catalysed by 4a-hydroxytetrahydrobiopterin dehydratase: OCQ_12130.
* Tetrahydrobiopterin <=> 7,8-Dihydrobiopterin. Tetrahydrobiopterin + NADP+ <=> 7,8-Dihydrobiopterin + NADPH + H+ (R11765, EC 1.5.1.3). Catalysed by dihydrofolate reductase: OCQ_35980.
* Naringenin <=> Naringenin 7-O-beta-D-glucoside. Naringenin 7-O-beta-D-glucoside + H2O <=> Naringenin + beta-D-Glucose (R13081, EC 3.2.1.21). Catalysed by beta-glucosidase: OCQ_50120.
* Tyramine <=> 4-Hydroxyphenylacetaldehyde. Tyramine + H2O + Oxygen <=> 4-Hydroxyphenylacetaldehyde + Ammonia + Hydrogen peroxide (R02382, EC 1.4.3.4). Catalysed by monoamine oxidase: OCQ_11620, OCQ_40230.
* Trehalose dimycolate <=> Mycolic acid. Trehalose dimycolate + H2O <=> Mycolic acid + Trehalose monomycolate (R13279). Catalysed by trehalose dimycolate hydrolase: OCQ_42770; trehalose dimycolate hydrolase: OCQ_43960.
* (S)-4-Hydroxymandelonitrile <=> Dhurrin. Dhurrin + H2O <=> (S)-4-Hydroxymandelonitrile + beta-D-Glucose (R10035, EC 3.2.1.21). Catalysed by beta-glucosidase: OCQ_50120.
* Galactosylceramide <=> Sulfatide. Sulfatide + H2O <=> Galactosylceramide + Sulfate (R04856, EC 3.1.6.1). Catalysed by arylsulfatase: OCQ_26790.
* Reduced FMN <=> Dimethylbenzimidazole. Reduced FMN + Oxygen <=> Dimethylbenzimidazole + D-Erythrose 4-phosphate + H2O (R09083, EC 1.13.11.79). Catalysed by 5,6-dimethylbenzimidazole synthase: OCQ_48670.
* Reduced FMN <=> Prenylated FMNH2. Dimethylallyl phosphate + Reduced FMN <=> Prenylated FMNH2 + Orthophosphate (R11225, EC 2.5.1.129). Catalysed by flavin prenyltransferase: OCQ_40920.
* 2-Hydroxyhepta-2,4-dienedioate <=> 2,4-Dihydroxyhept-2-enedioate. 2-Hydroxyhepta-2,4-dienedioate + H2O <=> 2,4-Dihydroxyhept-2-enedioate (R06897, EC 4.2.1.-). Catalysed by 2-oxo-hept-3-ene-1,7-dioate hydratase: OCQ_28430.
* 2-Oxohept-3-enedioate <=> 2,4-Dihydroxyhept-2-enedioate. 2-Oxohept-3-enedioate + H2O <=> 2,4-Dihydroxyhept-2-enedioate (R04132, EC 4.2.1.-). Catalysed by 2-oxo-hept-3-ene-1,7-dioate hydratase: OCQ_28430.
* S-(Hydroxymethyl)glutathione <=> S-Formylglutathione. S-(Hydroxymethyl)glutathione + NAD+ <=> S-Formylglutathione + NADH + H+ (R06983, EC 1.1.1.284). Catalysed by S-(hydroxymethyl)glutathione dehydrogenase / alcohol dehydrogenase: OCQ_06130, OCQ_19730.
* Molybdoenzyme molybdenum cofactor <=> Guanylyl molybdenum cofactor. Molybdoenzyme molybdenum cofactor + GTP <=> Guanylyl molybdenum cofactor + Diphosphate (R11581, EC 2.7.7.77). Catalysed by molybdenum cofactor guanylyltransferase: OCQ_15440.
* Dopamine <=> 3,4-Dihydroxyphenylacetaldehyde. Dopamine + H2O + Oxygen <=> 3,4-Dihydroxyphenylacetaldehyde + Ammonia + Hydrogen peroxide (R04300, EC 1.4.3.4). Catalysed by monoamine oxidase: OCQ_11620, OCQ_40230.
* Dopamine <=> 3-Methoxytyramine. S-Adenosyl-L-methionine + Dopamine <=> S-Adenosyl-L-homocysteine + 3-Methoxytyramine (R04301, EC 2.1.1.6). Catalysed by catechol O-methyltransferase: OCQ_29780, OCQ_50110.
* 3-Methoxytyramine <=> 3-Methoxy-4-hydroxyphenylacetaldehyde. 3-Methoxytyramine + H2O + Oxygen <=> 3-Methoxy-4-hydroxyphenylacetaldehyde + Hydrogen peroxide + Ammonia (R04890, EC 1.4.3.4). Catalysed by monoamine oxidase: OCQ_11620, OCQ_40230.
* Homovanillate <=> 3,4-Dihydroxyphenylacetate. S-Adenosyl-L-methionine + 3,4-Dihydroxyphenylacetate <=> S-Adenosyl-L-homocysteine + Homovanillate (R03304, EC 2.1.1.6). Catalysed by catechol O-methyltransferase: OCQ_29780, OCQ_50110.
* 5-Oxoproline <=> L-Glutamate. ATP + 5-Oxoproline + 2 H2O <=> ADP + Orthophosphate + L-Glutamate (R00251, EC 3.5.2.9). Catalysed by 5-oxoprolinase (ATP-hydrolysing) subunit A: OCQ_05030.
* Propanoate <=> Propanoyl-CoA. ATP + Propanoate + CoA <=> AMP + Diphosphate + Propanoyl-CoA (R00925, EC 6.2.1.1). Catalysed by acetyl-CoA synthetase: OCQ_04080.
* Propanoate <=> Propanoyl phosphate. ATP + Propanoate <=> ADP + Propanoyl phosphate (R01353, EC 2.7.2.1). Catalysed by acetate kinase: OCQ_47710.
* D-Tagatose 6-phosphate <=> D-Tagatose 1,6-bisphosphate. D-Tagatose 6-phosphate + ATP <=> D-Tagatose 1,6-bisphosphate + ADP (R03236, EC 2.7.1.11). Catalysed by ATP-dependent phosphofructokinase / diphosphate-dependent phosphofructokinase: OCQ_37980.
* myo-Inositol 4-phosphate <=> myo-Inositol. myo-Inositol 4-phosphate + H2O <=> myo-Inositol + Orthophosphate (R01186, EC 3.1.3.25). Catalysed by myo-inositol-1(or 4)-monophosphatase: OCQ_30910, OCQ_35450, OCQ_44870.
* 4-Aminobutyraldehyde <=> 4-Aminobutanoate. 4-Aminobutyraldehyde + NADP+ + H2O <=> 4-Aminobutanoate + NADPH + H+ (R01986, EC 1.2.1.3). Catalysed by aldehyde dehydrogenase (NAD+): OCQ_06200, OCQ_08280, OCQ_11820, OCQ_12480, OCQ_14770, OCQ_16620, OCQ_17710, OCQ_20420, OCQ_28090, OCQ_28270, OCQ_29170, OCQ_35100, OCQ_49670, OCQ_50730, OCQ_51300.
* 4-Aminobutyraldehyde <=> 4-Aminobutanoate. 4-Aminobutyraldehyde + NAD+ + H2O <=> 4-Aminobutanoate + NADH + H+ (R02549, EC 1.2.1.3). Catalysed by aldehyde dehydrogenase (NAD+): OCQ_06200, OCQ_08280, OCQ_11820, OCQ_12480, OCQ_14770, OCQ_16620, OCQ_17710, OCQ_20420, OCQ_28090, OCQ_28270, OCQ_29170, OCQ_35100, OCQ_49670, OCQ_50730, OCQ_51300.
* L-Noradrenaline <=> 3,4-Dihydroxymandelaldehyde. L-Noradrenaline + H2O + Oxygen <=> 3,4-Dihydroxymandelaldehyde + Ammonia + Hydrogen peroxide (R02532, EC 1.4.3.4). Catalysed by monoamine oxidase: OCQ_11620, OCQ_40230.
* 3,4-Dihydroxymandelaldehyde <=> L-Adrenaline. L-Adrenaline + H2O + Oxygen <=> 3,4-Dihydroxymandelaldehyde + Methylamine + Hydrogen peroxide (R02919, EC 1.4.3.4). Catalysed by monoamine oxidase: OCQ_11620, OCQ_40230.
* L-Adrenaline <=> L-Metanephrine. S-Adenosyl-L-methionine + L-Adrenaline <=> S-Adenosyl-L-homocysteine + L-Metanephrine (R02920, EC 2.1.1.6). Catalysed by catechol O-methyltransferase: OCQ_29780, OCQ_50110.
* L-Metanephrine <=> 3-Methoxy-4-hydroxyphenylglycolaldehyde. L-Metanephrine + H2O + Oxygen <=> 3-Methoxy-4-hydroxyphenylglycolaldehyde + Hydrogen peroxide + Methylamine (R04894, EC 1.4.3.4). Catalysed by monoamine oxidase: OCQ_11620, OCQ_40230.
* 3,4-Dihydroxymandelaldehyde <=> 3,4-Dihydroxyphenylethyleneglycol. 3,4-Dihydroxyphenylethyleneglycol + NAD+ <=> 3,4-Dihydroxymandelaldehyde + NADH + H+ (R04880, EC 1.1.1.1). Catalysed by alcohol dehydrogenase: OCQ_50400; S-(hydroxymethyl)glutathione dehydrogenase / alcohol dehydrogenase: OCQ_06130, OCQ_19730; alcohol dehydrogenase, propanol-preferring: OCQ_25430.
* 3,4-Dihydroxyphenylethyleneglycol <=> 3-Methoxy-4-hydroxyphenylethyleneglycol. S-Adenosyl-L-methionine + 3,4-Dihydroxyphenylethyleneglycol <=> S-Adenosyl-L-homocysteine + 3-Methoxy-4-hydroxyphenylethyleneglycol (R04881, EC 2.1.1.6). Catalysed by catechol O-methyltransferase: OCQ_29780, OCQ_50110.
* 3,4-Dihydroxymandelate <=> 3-Methoxy-4-hydroxymandelate. S-Adenosyl-L-methionine + 3,4-Dihydroxymandelate <=> S-Adenosyl-L-homocysteine + 3-Methoxy-4-hydroxymandelate (R04887, EC 2.1.1.6). Catalysed by catechol O-methyltransferase: OCQ_29780, OCQ_50110.
* L-Noradrenaline <=> L-Normetanephrine. S-Adenosyl-L-methionine + L-Noradrenaline <=> S-Adenosyl-L-homocysteine + L-Normetanephrine (R02534, EC 2.1.1.6). Catalysed by catechol O-methyltransferase: OCQ_29780, OCQ_50110.
* L-Normetanephrine <=> 3-Methoxy-4-hydroxyphenylglycolaldehyde. L-Normetanephrine + H2O + Oxygen <=> 3-Methoxy-4-hydroxyphenylglycolaldehyde + Ammonia + Hydrogen peroxide (R04893, EC 1.4.3.4). Catalysed by monoamine oxidase: OCQ_11620, OCQ_40230.
* Creatinine <=> N-Methylhydantoin. Creatinine + H2O <=> N-Methylhydantoin + Ammonia (R02922, EC 3.5.4.21). Catalysed by cytosine/creatinine deaminase: OCQ_20850.
* L-Glutamate 5-semialdehyde <=> L-Glutamate. L-Glutamate 5-semialdehyde + NAD+ + H2O <=> L-Glutamate + NADH + H+ (R00245, EC 1.2.1.88). Catalysed by 1-pyrroline-5-carboxylate dehydrogenase: OCQ_12410.
* 3'-Phosphoadenylyl sulfate <=> Adenylyl sulfate. 3'-Phosphoadenylyl sulfate + H2O <=> Adenylyl sulfate + Orthophosphate (R00508, EC 3.1.3.7). Catalysed by 3'(2'), 5'-bisphosphate nucleotidase: OCQ_19760, OCQ_22150; bifunctional oligoribonuclease and PAP phosphatase NrnA: OCQ_36410.
* Parapyruvate <=> Pyruvate. Parapyruvate <=> 2 Pyruvate (R00008, EC 4.1.3.17). Catalysed by 4-hydroxy-4-methyl-2-oxoglutarate aldolase: OCQ_32660.
* UDP-L-arabinose <=> UDP-L-arabinofuranose (R09009, EC 5.4.99.9). Catalysed by UDP-galactopyranose mutase: OCQ_02120.
* sn-Glycerol 3-phosphate <=> Glycerol. sn-Glycerol 3-phosphate + H2O <=> Glycerol + Orthophosphate (R00841, EC 3.1.3.21). Catalysed by glycerol-1-phosphatase: OCQ_29880.
* sn-Glycerol 3-phosphate <=> Glycerone phosphate. sn-Glycerol 3-phosphate + NAD+ <=> Glycerone phosphate + NADH + H+ (R00842, EC 1.1.1.94). Catalysed by glycerol-3-phosphate dehydrogenase (NAD(P)+): OCQ_37710, OCQ_45750.
* sn-Glycerol 3-phosphate <=> Glycerone phosphate. sn-Glycerol 3-phosphate + NADP+ <=> Glycerone phosphate + NADPH + H+ (R00844, EC 1.1.1.94). Catalysed by glycerol-3-phosphate dehydrogenase (NAD(P)+): OCQ_37710, OCQ_45750.
* sn-Glycerol 3-phosphate <=> Glycerol. ATP + Glycerol <=> ADP + sn-Glycerol 3-phosphate (R00847, EC 2.7.1.30). Catalysed by glycerol kinase: OCQ_03610.
* sn-Glycerol 3-phosphate <=> Glycerone phosphate. sn-Glycerol 3-phosphate + FAD <=> Glycerone phosphate + FADH2 (R00848, EC 1.1.5.3). Catalysed by glycerol-3-phosphate dehydrogenase: OCQ_20840, OCQ_42710.
* Acylglycerone phosphate <=> O-Alkylglycerone phosphate. Acylglycerone phosphate + Long-chain alcohol <=> O-Alkylglycerone phosphate + Long-chain acid anion (R04311, EC 2.5.1.26). Catalysed by alkyldihydroxyacetonephosphate synthase: OCQ_20820.
* 1,2-Diacyl-sn-glycerol <=> Phosphatidate. ATP + 1,2-Diacyl-sn-glycerol <=> ADP + Phosphatidate (R02240, EC 2.7.1.107). Catalysed by diacylglycerol kinase (ATP): OCQ_20810.
* N-Acetyl-D-glucosamine 6-phosphate <=> D-Glucosamine 6-phosphate. N-Acetyl-D-glucosamine 6-phosphate + H2O <=> D-Glucosamine 6-phosphate + Acetate (R02059, EC 3.5.1.25). Catalysed by N-acetylglucosamine-6-phosphate deacetylase: OCQ_43010.
* cis-4-Hydroxy-D-proline <=> 1-Pyrroline-4-hydroxy-2-carboxylate. cis-4-Hydroxy-D-proline + Oxygen <=> 1-Pyrroline-4-hydroxy-2-carboxylate + Hydrogen peroxide (R04221, EC 1.4.3.3). Catalysed by D-amino-acid oxidase: OCQ_24850.
* CDP-diacylglycerol <=> Phosphatidylglycerophosphate. CDP-diacylglycerol + sn-Glycerol 3-phosphate <=> CMP + Phosphatidylglycerophosphate (R01801, EC 2.7.8.5). Catalysed by CDP-diacylglycerol---glycerol-3-phosphate 3-phosphatidyltransferase: OCQ_35870.
* CDP-diacylglycerol + Phosphatidylglycerol <=> Cardiolipin. Phosphatidylglycerol + CDP-diacylglycerol <=> Cardiolipin + CMP (R02030, EC 2.7.8.41). Catalysed by cardiolipin synthase (CMP-forming): OCQ_25810.
* D-Glucose 6-phosphate <=> D-Glucose. ATP + D-Glucose <=> ADP + D-Glucose 6-phosphate (R00299, EC 2.7.1.2). Catalysed by glucokinase: OCQ_45190.
* D-Glucose 6-phosphate <=> D-Fructose 6-phosphate (R00771, EC 5.3.1.9). Catalysed by glucose-6-phosphate isomerase: OCQ_09490.
* D-Glucose 6-phosphate <=> 1D-myo-Inositol 3-phosphate (R07324, EC 5.5.1.4). Catalysed by myo-inositol-1-phosphate synthase: OCQ_00620.
* D-Ornithine <=> 5-Amino-2-oxopentanoic acid. D-Ornithine + H2O + Oxygen <=> 5-Amino-2-oxopentanoic acid + Ammonia + Hydrogen peroxide (R02457, EC 1.4.3.3). Catalysed by D-amino-acid oxidase: OCQ_24850.
* Glutathione <=> Cys-Gly. Glutathione + H2O <=> Cys-Gly + L-Glutamate (R00494, EC 3.4.19.13). Catalysed by gamma-glutamyltranspeptidase / glutathione hydrolase: OCQ_06270.
* Cys-Gly <=> Glycine + L-Cysteine. Cys-Gly + H2O <=> L-Cysteine + Glycine (R00899, EC 3.4.11.1, 3.4.11.2). Catalysed by leucyl aminopeptidase: OCQ_21390; aminopeptidase N: OCQ_15300.
* Glutathione <=> (5-L-Glutamyl)-L-amino acid. Glutathione + L-Amino acid <=> Cys-Gly + (5-L-Glutamyl)-L-amino acid (R01262, EC 2.3.2.2). Catalysed by gamma-glutamyltranspeptidase / glutathione hydrolase: OCQ_06270.
* R-S-Glutathione <=> R-S-Cysteinylglycine. R-S-Glutathione + H2O <=> R-S-Cysteinylglycine + L-Glutamate (R03916, EC 2.3.2.2). Catalysed by gamma-glutamyltranspeptidase / glutathione hydrolase: OCQ_06270.
* R-S-Cysteinylglycine <=> S-Substituted L-cysteine. R-S-Cysteinylglycine + H2O <=> S-Substituted L-cysteine + Glycine (R04951, EC 3.4.11.1, 3.4.11.2). Catalysed by leucyl aminopeptidase: OCQ_21390; aminopeptidase N: OCQ_15300.
* Glutathione disulfide <=> Glutathione. Hydrogen peroxide + 2 Glutathione <=> Glutathione disulfide + 2 H2O (R00274, EC 1.11.1.9). Catalysed by glutathione peroxidase: OCQ_40850.
* L-Fuculose 1-phosphate <=> Glycerone phosphate. L-Fuculose 1-phosphate <=> Glycerone phosphate + (S)-Lactaldehyde (R02262, EC 4.1.2.17). Catalysed by L-fuculose-phosphate aldolase: OCQ_33990, OCQ_44410.
* L-Fucose <=> L-Fucono-1,5-lactone. L-Fucose + NAD+ <=> L-Fucono-1,5-lactone + NADH + H+ (R08926, EC 1.1.1.122). Catalysed by D-threo-aldose 1-dehydrogenase: OCQ_10200.
* Nitroalkane <=> Nitrite. Ethylnitronate + Oxygen + Reduced FMN <=> Acetaldehyde + Nitrite + FMN + H2O (R00025, EC 1.13.12.16). Catalysed by nitronate monooxygenase: OCQ_24810, OCQ_26800, OCQ_34490, OCQ_36210.
* Peptide <=> L-Proline. Peptide + H2O <=> L-Proline + Peptide (R00135, EC 3.4.11.5). Catalysed by proline iminopeptidase: OCQ_07370.
* 4-Carboxy-4-hydroxy-2-oxoadipate <=> Oxaloacetate. 4-Carboxy-4-hydroxy-2-oxoadipate <=> Oxaloacetate + Pyruvate (R00350, EC 4.1.3.17). Catalysed by 4-hydroxy-4-methyl-2-oxoglutarate aldolase: OCQ_32660.
* L-Asparagine <=> L-Aspartate. L-Asparagine + H2O <=> L-Aspartate + Ammonia (R00485, EC 3.5.1.1). Catalysed by L-asparaginase: OCQ_31440.
* Nitrile <=> Ammonia. Nitrile + 2 H2O <=> Carboxylate + Ammonia (R00540, EC 3.5.5.1). Catalysed by nitrilase: OCQ_41590.
* L-Asparagine <=> L-Aspartate. ATP + L-Aspartate + L-Glutamine + H2O <=> AMP + Diphosphate + L-Asparagine + L-Glutamate (R00578, EC 6.3.5.4). Catalysed by asparagine synthase (glutamine-hydrolysing): OCQ_21500, OCQ_27500.
* ITP <=> IMP. ITP + H2O <=> IMP + Diphosphate (R00720, EC 3.6.1.66). Catalysed by XTP/dITP diphosphohydrolase: OCQ_13900; nucleoside triphosphate diphosphatase: OCQ_10600.

The pathway described above: Metabolic pathways - Mycobacterium paraintracellulare
KEGG pathway mir01100
